Benzoate degradation in Escherichia coli BCE032 MS 12
Subsystem of AGORA2 Escherichia coli BCE032 MS 12, a genome-scale metabolic model of Escherichia coli BCE032 MS 12, version 2.01. It holds 3 reactions and 2 genes.

- CoA + 3-Oxoadipyl-CoA -> Acetyl-CoA + Succinyl-CoA in the cytosol. 3-oxoadipyl-CoA thiolase (EC 2.3.1.174), no gene assigned.
- cis-1,2-dihydroxycyclohexa-3,5-diene-1-carboxylate + NAD+ -> Catechol + CO2 + H+ + NADH in the cytosol. 1,2-dihydrodihydroxybenzoate dehydrogenase (EC 1.3.1.25), encoded by WP_000347642.1.
- Benzoylformate + H+ <-> Benzaldehyde + CO2 in the cytosol. benzoylformate carboxy-lyase, encoded by ECBCE032MS12_RS09680.

Genes: WP_000347642.1, ECBCE032MS12_RS09680